Reactions with no subsystem in Saccharomyces cerevisiae S288C (part 59 of 103)
Subsystem of RBA model of TFA model of The Consensus Genome-Scale Metabolic Model of Yeast (SchubertP/DeleteriousGenes), a genome-scale metabolic model of Saccharomyces cerevisiae S288C. It holds 8844 reactions and 1384 genes.

- 0.044 Ala-tRNA(Ala) [cytoplasm] + 0.834 GTP [cytoplasm] + 1.251 H2O [cytoplasm] + 0.008 Cys-tRNA(Cys) [cytoplasm] + 0.019 Asp-tRNA(Asp) [cytoplasm] + 0.026 Glu-tRNA(Glu) [cytoplasm] + 0.014 Phe-tRNA(Phe) [cytoplasm] + 0.038 Gly-tRNA(Gly) [cytoplasm] + 0.004 His-tRNA(His) [cytoplasm] + 0.033 Ile-tRNA(Ile) [cytoplasm] + 0.027 Lys-tRNA(Lys) [cytoplasm] + 0.037 Leu-tRNA(Leu) [cytoplasm] + 0.008 Met-tRNA(Met) [cytoplasm] + 0.028 Asn-tRNA(Asn) [cytoplasm] + 0.019 Pro-tRNA(Pro) [cytoplasm] + 0.016 Gln-tRNA(Gln) [cytoplasm] + 0.019 Arg-tRNA(Arg) [cytoplasm] + 0.024 Ser-tRNA(Ser) [cytoplasm] + 0.015 Thr-tRNA(Thr) [cytoplasm] + 0.029 Val-tRNA(Val) [cytoplasm] + 0.009 Tyr-tRNA(Tyr) [cytoplasm] + 0.417 ATP [cytoplasm] → 0.044 tRNA(Ala) [cytoplasm] + 0.834 GDP [cytoplasm] + 1.251 phosphate [cytoplasm] + 1.668 H+ [cytoplasm] + 0.008 tRNA(Cys) [cytoplasm] + 0.019 tRNA(Asp) [cytoplasm] + 0.026 tRNA(Glu) [cytoplasm] + 0.014 tRNA(Phe) [cytoplasm] + 0.038 tRNA(Gly) [cytoplasm] + 0.004 tRNA(His) [cytoplasm] + 0.033 tRNA(Ile) [cytoplasm] + 0.027 tRNA(Lys) [cytoplasm] + 0.037 tRNA(Leu) [cytoplasm] + 0.008 tRNA(Met) [cytoplasm] + 0.028 tRNA(Asn) [cytoplasm] + 0.019 tRNA(Pro) [cytoplasm] + 0.016 tRNA(Gln) [cytoplasm] + 0.019 tRNA(Arg) [cytoplasm] + 0.024 tRNA(Ser) [cytoplasm] + 0.015 tRNA(Thr) [cytoplasm] + 0.029 tRNA(Val) [cytoplasm] + 0.009 tRNA(Tyr) [cytoplasm] + 0.417 capacity pm_translation [cytoplasm] + 0.417 ADP [cytoplasm] + 0.02085 capacity pm_folding [cytoplasm] + macromolecule YIL160C (P27796) [peroxisome]. production reaction for YIL160C (µmol), no gene assigned.
- 2 macromolecule YIL160C (P27796) [peroxisome] + 17.46 fwd efficiency r_2294_enzyme [cytoplasm] → 0.834 compartment density for p [peroxisome] + 0.834 compartment density for cell [cell]. r_2294_enzyme concentration (µmol), encoded by POT1 [YIL160C].
- 2 macromolecule YIL160C (P27796) [peroxisome] + 11.808 fwd efficiency ACACT7p_enzyme [cytoplasm] → 0.834 compartment density for p [peroxisome] + 0.834 compartment density for cell [cell]. ACACT7p_enzyme concentration (µmol), encoded by POT1 [YIL160C].
- 2 macromolecule YIL160C (P27796) [peroxisome] + 17.46 fwd efficiency r_2293_enzyme [cytoplasm] → 0.834 compartment density for p [peroxisome] + 0.834 compartment density for cell [cell]. r_2293_enzyme concentration (µmol), encoded by POT1 [YIL160C].
- 2 macromolecule YIL160C (P27796) [peroxisome] + 11.808 fwd efficiency r_0107_enzyme [cytoplasm] → 0.834 compartment density for p [peroxisome] + 0.834 compartment density for cell [cell]. r_0107_enzyme concentration (µmol), encoded by POT1 [YIL160C].
- 2 macromolecule YIL160C (P27796) [peroxisome] + 11.808 fwd efficiency ACACT6p_enzyme [cytoplasm] → 0.834 compartment density for p [peroxisome] + 0.834 compartment density for cell [cell]. ACACT6p_enzyme concentration (µmol), encoded by POT1 [YIL160C].
- 2 macromolecule YIL160C (P27796) [peroxisome] + 17.46 fwd efficiency r_2289_enzyme [cytoplasm] → 0.834 compartment density for p [peroxisome] + 0.834 compartment density for cell [cell]. r_2289_enzyme concentration (µmol), encoded by POT1 [YIL160C].
- 2 macromolecule YIL160C (P27796) [peroxisome] + 11.808 fwd efficiency ACACT8p_enzyme [cytoplasm] → 0.834 compartment density for p [peroxisome] + 0.834 compartment density for cell [cell]. ACACT8p_enzyme concentration (µmol), encoded by POT1 [YIL160C].
- 2 macromolecule YIL160C (P27796) [peroxisome] + 17.46 fwd efficiency HMR_3073_enzyme [cytoplasm] → 0.834 compartment density for p [peroxisome] + 0.834 compartment density for cell [cell]. HMR_3073_enzyme concentration (µmol), encoded by POT1 [YIL160C].
- 2 macromolecule YIL160C (P27796) [peroxisome] + 19.692 fwd efficiency ACACT1x_enzyme [cytoplasm] → 0.834 compartment density for p [peroxisome] + 0.834 compartment density for cell [cell]. ACACT1x_enzyme concentration (µmol), encoded by POT1 [YIL160C].
- 2 macromolecule YIL160C (P27796) [peroxisome] + 17.46 fwd efficiency ACACT9p_enzyme [cytoplasm] → 0.834 compartment density for p [peroxisome] + 0.834 compartment density for cell [cell]. ACACT9p_enzyme concentration (µmol), encoded by POT1 [YIL160C].
- 2 macromolecule YIL160C (P27796) [peroxisome] + 17.46 fwd efficiency r_2292_enzyme [cytoplasm] → 0.834 compartment density for p [peroxisome] + 0.834 compartment density for cell [cell]. r_2292_enzyme concentration (µmol), encoded by POT1 [YIL160C].
- 2 macromolecule YIL160C (P27796) [peroxisome] + 11.808 fwd efficiency ACACT3_enzyme [cytoplasm] → 0.834 compartment density for p [peroxisome] + 0.834 compartment density for cell [cell]. ACACT3_enzyme concentration (µmol), encoded by POT1 [YIL160C].
- 2 macromolecule YIL160C (P27796) [peroxisome] + 11.808 fwd efficiency ACACT4p_enzyme [cytoplasm] → 0.834 compartment density for p [peroxisome] + 0.834 compartment density for cell [cell]. ACACT4p_enzyme concentration (µmol), encoded by POT1 [YIL160C].
- 2 macromolecule YIL160C (P27796) [peroxisome] + 17.46 fwd efficiency r_2291_enzyme [cytoplasm] → 0.834 compartment density for p [peroxisome] + 0.834 compartment density for cell [cell]. r_2291_enzyme concentration (µmol), encoded by POT1 [YIL160C].
- 2 macromolecule YIL160C (P27796) [peroxisome] + 10.764 fwd efficiency ACACT2_enzyme [cytoplasm] → 0.834 compartment density for p [peroxisome] + 0.834 compartment density for cell [cell]. ACACT2_enzyme concentration (µmol), encoded by POT1 [YIL160C].
- 2 macromolecule YIL160C (P27796) [peroxisome] + 17.46 fwd efficiency r_2290_enzyme [cytoplasm] → 0.834 compartment density for p [peroxisome] + 0.834 compartment density for cell [cell]. r_2290_enzyme concentration (µmol), encoded by POT1 [YIL160C].
- 2 macromolecule YIL160C (P27796) [peroxisome] + 17.46 fwd efficiency HMR_3069_enzyme [cytoplasm] → 0.834 compartment density for p [peroxisome] + 0.834 compartment density for cell [cell]. HMR_3069_enzyme concentration (µmol), encoded by POT1 [YIL160C].
- 2 macromolecule YIL160C (P27796) [peroxisome] + 17.46 fwd efficiency HMR_3065_enzyme [cytoplasm] → 0.834 compartment density for p [peroxisome] + 0.834 compartment density for cell [cell]. HMR_3065_enzyme concentration (µmol), encoded by POT1 [YIL160C].
- 0.034 Ala-tRNA(Ala) [cytoplasm] + 1.064 GTP [cytoplasm] + 1.596 H2O [cytoplasm] + 0.002 Cys-tRNA(Cys) [cytoplasm] + 0.032 Asp-tRNA(Asp) [cytoplasm] + 0.03 Glu-tRNA(Glu) [cytoplasm] + 0.039 Phe-tRNA(Phe) [cytoplasm] + 0.031 Gly-tRNA(Gly) [cytoplasm] + 0.004 His-tRNA(His) [cytoplasm] + 0.019 Ile-tRNA(Ile) [cytoplasm] + 0.026 Lys-tRNA(Lys) [cytoplasm] + 0.039 Leu-tRNA(Leu) [cytoplasm] + 0.011 Met-tRNA(Met) [cytoplasm] + 0.044 Asn-tRNA(Asn) [cytoplasm] + 0.026 Pro-tRNA(Pro) [cytoplasm] + 0.019 Gln-tRNA(Gln) [cytoplasm] + 0.013 Arg-tRNA(Arg) [cytoplasm] + 0.048 Ser-tRNA(Ser) [cytoplasm] + 0.039 Thr-tRNA(Thr) [cytoplasm] + 0.029 Val-tRNA(Val) [cytoplasm] + 0.016 Trp-tRNA(Trp) [cytoplasm] + 0.031 Tyr-tRNA(Tyr) [cytoplasm] + 0.532 ATP [cytoplasm] → 0.034 tRNA(Ala) [cytoplasm] + 1.064 GDP [cytoplasm] + 1.596 phosphate [cytoplasm] + 2.128 H+ [cytoplasm] + 0.002 tRNA(Cys) [cytoplasm] + 0.032 tRNA(Asp) [cytoplasm] + 0.03 tRNA(Glu) [cytoplasm] + 0.039 tRNA(Phe) [cytoplasm] + 0.031 tRNA(Gly) [cytoplasm] + 0.004 tRNA(His) [cytoplasm] + 0.019 tRNA(Ile) [cytoplasm] + 0.026 tRNA(Lys) [cytoplasm] + 0.039 tRNA(Leu) [cytoplasm] + 0.011 tRNA(Met) [cytoplasm] + 0.044 tRNA(Asn) [cytoplasm] + 0.026 tRNA(Pro) [cytoplasm] + 0.019 tRNA(Gln) [cytoplasm] + 0.013 tRNA(Arg) [cytoplasm] + 0.048 tRNA(Ser) [cytoplasm] + 0.039 tRNA(Thr) [cytoplasm] + 0.029 tRNA(Val) [cytoplasm] + 0.016 tRNA(Trp) [cytoplasm] + 0.031 tRNA(Tyr) [cytoplasm] + 0.532 capacity pm_translation [cytoplasm] + 0.532 ADP [cytoplasm] + 0.0266 capacity pm_folding [cytoplasm] + macromolecule YIL162W (P00724) [extracellular]. production reaction for YIL162W (µmol), no gene assigned.
- 2 macromolecule YIL162W (P00724) [extracellular] + 58.212 fwd efficiency SUCRe_enzyme [cytoplasm] → 1.064 compartment density for cell [cell]. SUCRe_enzyme concentration (µmol), encoded by SUC2 [YIL162W].
- 0.029 Ala-tRNA(Ala) [cytoplasm] + 1.084 GTP [cytoplasm] + 3.794 H2O [cytoplasm] + 0.006 Cys-tRNA(Cys) [cytoplasm] + 0.023 Asp-tRNA(Asp) [cytoplasm] + 0.026 Glu-tRNA(Glu) [cytoplasm] + 0.032 Phe-tRNA(Phe) [cytoplasm] + 0.033 Gly-tRNA(Gly) [cytoplasm] + 0.006 His-tRNA(His) [cytoplasm] + 0.046 Ile-tRNA(Ile) [cytoplasm] + 0.034 Lys-tRNA(Lys) [cytoplasm] + 0.067 Leu-tRNA(Leu) [cytoplasm] + 0.014 Met-tRNA(Met) [cytoplasm] + 0.026 Asn-tRNA(Asn) [cytoplasm] + 0.018 Pro-tRNA(Pro) [cytoplasm] + 0.016 Gln-tRNA(Gln) [cytoplasm] + 0.025 Arg-tRNA(Arg) [cytoplasm] + 0.044 Ser-tRNA(Ser) [cytoplasm] + 0.03 Thr-tRNA(Thr) [cytoplasm] + 0.03 Val-tRNA(Val) [cytoplasm] + 0.011 Trp-tRNA(Trp) [cytoplasm] + 0.026 Tyr-tRNA(Tyr) [cytoplasm] + 2.71 ATP [cytoplasm] + 0.001 GPI anchored protein (1 short and 1 long chain FAs) [endoplasmic reticulum] + 0.002 protein N-glycosylated [cell envelope] → 0.029 tRNA(Ala) [cytoplasm] + 1.084 GDP [cytoplasm] + 3.794 phosphate [cytoplasm] + 4.336 H+ [cytoplasm] + 0.006 tRNA(Cys) [cytoplasm] + 0.023 tRNA(Asp) [cytoplasm] + 0.026 tRNA(Glu) [cytoplasm] + 0.032 tRNA(Phe) [cytoplasm] + 0.033 tRNA(Gly) [cytoplasm] + 0.006 tRNA(His) [cytoplasm] + 0.046 tRNA(Ile) [cytoplasm] + 0.034 tRNA(Lys) [cytoplasm] + 0.067 tRNA(Leu) [cytoplasm] + 0.014 tRNA(Met) [cytoplasm] + 0.026 tRNA(Asn) [cytoplasm] + 0.018 tRNA(Pro) [cytoplasm] + 0.016 tRNA(Gln) [cytoplasm] + 0.025 tRNA(Arg) [cytoplasm] + 0.044 tRNA(Ser) [cytoplasm] + 0.03 tRNA(Thr) [cytoplasm] + 0.03 tRNA(Val) [cytoplasm] + 0.011 tRNA(Trp) [cytoplasm] + 0.026 tRNA(Tyr) [cytoplasm] + 0.542 capacity pm_translation [cytoplasm] + 2.71 ADP [cytoplasm] + 0.0271 capacity pm_folding [cytoplasm] + 0.003 protein [endoplasmic reticulum] + 0.542 capacity pm_secretion [cytoplasm] + macromolecule YIL166C (P40445) [cell envelope]. production reaction for YIL166C (µmol), no gene assigned.
- macromolecule YIL166C (P40445) [cell envelope] + 45 fwd efficiency tx_h2s_c2e_enzyme [cytoplasm] → 0.542 compartment density for ce [cell envelope] + 0.542 compartment density for cell [cell]. tx_h2s_c2e_enzyme concentration (µmol), encoded by SOA1 [YIL166C].
- macromolecule YIL166C (P40445) [cell envelope] → 0.542 compartment density for ce [cell envelope] + 0.542 compartment density for cell [cell]. tx_tchola_e2c_enzyme concentration (µmol), encoded by SOA1 [YIL166C].
- 0.029 Ala-tRNA(Ala) + 1.178 GTP + 1.767 H2O + 0.005 Cys-tRNA(Cys) + 0.042 Asp-tRNA(Asp) + 0.05 Glu-tRNA(Glu) + 0.036 Phe-tRNA(Phe) + 0.033 Gly-tRNA(Gly) + 0.014 His-tRNA(His) + 0.034 Ile-tRNA(Ile) + 0.044 Lys-tRNA(Lys) + 0.038 Leu-tRNA(Leu) + 0.01 Met-tRNA(Met) + 0.036 Asn-tRNA(Asn) + 0.03 Pro-tRNA(Pro) + 0.011 Gln-tRNA(Gln) + 0.03 Arg-tRNA(Arg) + 0.05 Ser-tRNA(Ser) + 0.029 Thr-tRNA(Thr) + 0.021 Val-tRNA(Val) + 0.02 Trp-tRNA(Trp) + 0.027 Tyr-tRNA(Tyr) + 0.589 ATP → 0.029 tRNA(Ala) + 1.178 GDP + 1.767 phosphate + 2.356 H+ + 0.005 tRNA(Cys) + 0.042 tRNA(Asp) + 0.05 tRNA(Glu) + 0.036 tRNA(Phe) + 0.033 tRNA(Gly) + 0.014 tRNA(His) + 0.034 tRNA(Ile) + 0.044 tRNA(Lys) + 0.038 tRNA(Leu) + 0.01 tRNA(Met) + 0.036 tRNA(Asn) + 0.03 tRNA(Pro) + 0.011 tRNA(Gln) + 0.03 tRNA(Arg) + 0.05 tRNA(Ser) + 0.029 tRNA(Thr) + 0.021 tRNA(Val) + 0.02 tRNA(Trp) + 0.027 tRNA(Tyr) + 0.589 capacity pm_translation + 0.589 ADP + 0.02945 capacity pm_folding + macromolecule YIL172C (P0CW40) in the cytoplasm. production reaction for YIL172C (µmol), no gene assigned.
- macromolecule YIL172C (P0CW40) [cytoplasm] + 15.21 fwd efficiency MALT_iso4_enzyme [cytoplasm] → 0.589 compartment density for c [cytoplasm] + 0.589 compartment density for cell [cell]. MALT_iso4_enzyme concentration (µmol), encoded by IMA3 [YIL172C].
- 0.026 Ala-tRNA(Ala) [cytoplasm] + 0.818 GTP [cytoplasm] + 1.227 H2O [cytoplasm] + 0.008 Cys-tRNA(Cys) [cytoplasm] + 0.034 Asp-tRNA(Asp) [cytoplasm] + 0.025 Glu-tRNA(Glu) [cytoplasm] + 0.021 Phe-tRNA(Phe) [cytoplasm] + 0.01 Gly-tRNA(Gly) [cytoplasm] + 0.009 His-tRNA(His) [cytoplasm] + 0.022 Ile-tRNA(Ile) [cytoplasm] + 0.036 Lys-tRNA(Lys) [cytoplasm] + 0.039 Leu-tRNA(Leu) [cytoplasm] + 0.009 Met-tRNA(Met) [cytoplasm] + 0.021 Asn-tRNA(Asn) [cytoplasm] + 0.022 Pro-tRNA(Pro) [cytoplasm] + 0.016 Gln-tRNA(Gln) [cytoplasm] + 0.025 Arg-tRNA(Arg) [cytoplasm] + 0.029 Ser-tRNA(Ser) [cytoplasm] + 0.016 Thr-tRNA(Thr) [cytoplasm] + 0.019 Val-tRNA(Val) [cytoplasm] + 0.007 Trp-tRNA(Trp) [cytoplasm] + 0.015 Tyr-tRNA(Tyr) [cytoplasm] + 0.409 ATP [cytoplasm] → 0.026 tRNA(Ala) [cytoplasm] + 0.818 GDP [cytoplasm] + 1.227 phosphate [cytoplasm] + 1.636 H+ [cytoplasm] + 0.008 tRNA(Cys) [cytoplasm] + 0.034 tRNA(Asp) [cytoplasm] + 0.025 tRNA(Glu) [cytoplasm] + 0.021 tRNA(Phe) [cytoplasm] + 0.01 tRNA(Gly) [cytoplasm] + 0.009 tRNA(His) [cytoplasm] + 0.022 tRNA(Ile) [cytoplasm] + 0.036 tRNA(Lys) [cytoplasm] + 0.039 tRNA(Leu) [cytoplasm] + 0.009 tRNA(Met) [cytoplasm] + 0.021 tRNA(Asn) [cytoplasm] + 0.022 tRNA(Pro) [cytoplasm] + 0.016 tRNA(Gln) [cytoplasm] + 0.025 tRNA(Arg) [cytoplasm] + 0.029 tRNA(Ser) [cytoplasm] + 0.016 tRNA(Thr) [cytoplasm] + 0.019 tRNA(Val) [cytoplasm] + 0.007 tRNA(Trp) [cytoplasm] + 0.015 tRNA(Tyr) [cytoplasm] + 0.409 capacity pm_translation [cytoplasm] + 0.409 ADP [cytoplasm] + 0.02045 capacity pm_folding [cytoplasm] + macromolecule YIR008C (P10363) [nucleus]. production reaction for YIR008C (µmol), no gene assigned.
- 0.029 Ala-tRNA(Ala) + 0.92 GTP + 1.38 H2O + 0.011 Cys-tRNA(Cys) + 0.021 Asp-tRNA(Asp) + 0.03 Glu-tRNA(Glu) + 0.016 Phe-tRNA(Phe) + 0.038 Gly-tRNA(Gly) + 0.015 His-tRNA(His) + 0.03 Ile-tRNA(Ile) + 0.023 Lys-tRNA(Lys) + 0.041 Leu-tRNA(Leu) + 0.01 Met-tRNA(Met) + 0.019 Asn-tRNA(Asn) + 0.029 Pro-tRNA(Pro) + 0.014 Gln-tRNA(Gln) + 0.015 Arg-tRNA(Arg) + 0.033 Ser-tRNA(Ser) + 0.033 Thr-tRNA(Thr) + 0.037 Val-tRNA(Val) + 0.006 Trp-tRNA(Trp) + 0.01 Tyr-tRNA(Tyr) + 0.002 Zn(2+) + 0.46 ATP → 0.029 tRNA(Ala) + 0.92 GDP + 1.38 phosphate + 1.84 H+ + 0.011 tRNA(Cys) + 0.021 tRNA(Asp) + 0.03 tRNA(Glu) + 0.016 tRNA(Phe) + 0.038 tRNA(Gly) + 0.015 tRNA(His) + 0.03 tRNA(Ile) + 0.023 tRNA(Lys) + 0.041 tRNA(Leu) + 0.01 tRNA(Met) + 0.019 tRNA(Asn) + 0.029 tRNA(Pro) + 0.014 tRNA(Gln) + 0.015 tRNA(Arg) + 0.033 tRNA(Ser) + 0.033 tRNA(Thr) + 0.037 tRNA(Val) + 0.006 tRNA(Trp) + 0.01 tRNA(Tyr) + 0.46 capacity pm_translation + 0.46 ADP + 0.023 capacity pm_folding + macromolecule YIR027C (P32375) in the cytoplasm. production reaction for YIR027C (µmol), no gene assigned.
- macromolecule YIR027C (P32375) [cytoplasm] + 35.622 fwd efficiency ALLTN_enzyme [cytoplasm] + 35.622 rev efficiency ALLTN_enzyme [cytoplasm] → 0.46 compartment density for c [cytoplasm] + 0.46 compartment density for cell [cell]. ALLTN_enzyme concentration (µmol), encoded by DAL1 [YIR027C].
- 0.054 Ala-tRNA(Ala) [cytoplasm] + 1.27 GTP [cytoplasm] + 4.445 H2O [cytoplasm] + 0.014 Cys-tRNA(Cys) [cytoplasm] + 0.023 Asp-tRNA(Asp) [cytoplasm] + 0.022 Glu-tRNA(Glu) [cytoplasm] + 0.055 Phe-tRNA(Phe) [cytoplasm] + 0.042 Gly-tRNA(Gly) [cytoplasm] + 0.008 His-tRNA(His) [cytoplasm] + 0.051 Ile-tRNA(Ile) [cytoplasm] + 0.025 Lys-tRNA(Lys) [cytoplasm] + 0.057 Leu-tRNA(Leu) [cytoplasm] + 0.011 Met-tRNA(Met) [cytoplasm] + 0.036 Asn-tRNA(Asn) [cytoplasm] + 0.028 Pro-tRNA(Pro) [cytoplasm] + 0.012 Gln-tRNA(Gln) [cytoplasm] + 0.023 Arg-tRNA(Arg) [cytoplasm] + 0.044 Ser-tRNA(Ser) [cytoplasm] + 0.032 Thr-tRNA(Thr) [cytoplasm] + 0.047 Val-tRNA(Val) [cytoplasm] + 0.022 Trp-tRNA(Trp) [cytoplasm] + 0.029 Tyr-tRNA(Tyr) [cytoplasm] + 3.175 ATP [cytoplasm] + 0.001 GPI anchored protein (1 short and 1 long chain FAs) [endoplasmic reticulum] + 0.002 protein N-glycosylated [cell envelope] → 0.054 tRNA(Ala) [cytoplasm] + 1.27 GDP [cytoplasm] + 4.445 phosphate [cytoplasm] + 5.08 H+ [cytoplasm] + 0.014 tRNA(Cys) [cytoplasm] + 0.023 tRNA(Asp) [cytoplasm] + 0.022 tRNA(Glu) [cytoplasm] + 0.055 tRNA(Phe) [cytoplasm] + 0.042 tRNA(Gly) [cytoplasm] + 0.008 tRNA(His) [cytoplasm] + 0.051 tRNA(Ile) [cytoplasm] + 0.025 tRNA(Lys) [cytoplasm] + 0.057 tRNA(Leu) [cytoplasm] + 0.011 tRNA(Met) [cytoplasm] + 0.036 tRNA(Asn) [cytoplasm] + 0.028 tRNA(Pro) [cytoplasm] + 0.012 tRNA(Gln) [cytoplasm] + 0.023 tRNA(Arg) [cytoplasm] + 0.044 tRNA(Ser) [cytoplasm] + 0.032 tRNA(Thr) [cytoplasm] + 0.047 tRNA(Val) [cytoplasm] + 0.022 tRNA(Trp) [cytoplasm] + 0.029 tRNA(Tyr) [cytoplasm] + 0.635 capacity pm_translation [cytoplasm] + 3.175 ADP [cytoplasm] + 0.03175 capacity pm_folding [cytoplasm] + 0.003 protein [endoplasmic reticulum] + 0.635 capacity pm_secretion [cytoplasm] + macromolecule YIR028W (Q04895) [cell envelope]. production reaction for YIR028W (µmol), no gene assigned.
- macromolecule YIR028W (Q04895) [cell envelope] → 0.635 compartment density for ce [cell envelope] + 0.635 compartment density for cell [cell]. ALLTNti_enzyme concentration (µmol), encoded by DAL4 [YIR028W].
- 0.019 Ala-tRNA(Ala) + 0.686 GTP + 1.029 H2O + 0.003 Cys-tRNA(Cys) + 0.021 Asp-tRNA(Asp) + 0.029 Glu-tRNA(Glu) + 0.018 Phe-tRNA(Phe) + 0.033 Gly-tRNA(Gly) + 0.013 His-tRNA(His) + 0.028 Ile-tRNA(Ile) + 0.022 Lys-tRNA(Lys) + 0.018 Leu-tRNA(Leu) + 0.005 Met-tRNA(Met) + 0.011 Asn-tRNA(Asn) + 0.013 Pro-tRNA(Pro) + 0.007 Gln-tRNA(Gln) + 0.02 Arg-tRNA(Arg) + 0.023 Ser-tRNA(Ser) + 0.015 Thr-tRNA(Thr) + 0.027 Val-tRNA(Val) + 0.009 Trp-tRNA(Trp) + 0.009 Tyr-tRNA(Tyr) + 0.343 ATP → 0.019 tRNA(Ala) + 0.686 GDP + 1.029 phosphate + 1.372 H+ + 0.003 tRNA(Cys) + 0.021 tRNA(Asp) + 0.029 tRNA(Glu) + 0.018 tRNA(Phe) + 0.033 tRNA(Gly) + 0.013 tRNA(His) + 0.028 tRNA(Ile) + 0.022 tRNA(Lys) + 0.018 tRNA(Leu) + 0.005 tRNA(Met) + 0.011 tRNA(Asn) + 0.013 tRNA(Pro) + 0.007 tRNA(Gln) + 0.02 tRNA(Arg) + 0.023 tRNA(Ser) + 0.015 tRNA(Thr) + 0.027 tRNA(Val) + 0.009 tRNA(Trp) + 0.009 tRNA(Tyr) + 0.343 capacity pm_translation + 0.343 ADP + 0.01715 capacity pm_folding + macromolecule YIR029W (P25335) in the cytoplasm. production reaction for YIR029W (µmol), no gene assigned.
- 6 macromolecule YIR029W (P25335) [cytoplasm] + 180.684 fwd efficiency ALLTAHr_enzyme [cytoplasm] + 180.684 rev efficiency ALLTAHr_enzyme [cytoplasm] → 2.058 compartment density for c [cytoplasm] + 2.058 compartment density for cell [cell]. ALLTAHr_enzyme concentration (µmol), encoded by DAL2 [YIR029W].
- 0.04 Ala-tRNA(Ala) + 1.108 GTP + 1.662 H2O + 0.006 Cys-tRNA(Cys) + 0.036 Asp-tRNA(Asp) + 0.033 Glu-tRNA(Glu) + 0.022 Phe-tRNA(Phe) + 0.027 Gly-tRNA(Gly) + 0.015 His-tRNA(His) + 0.04 Ile-tRNA(Ile) + 0.034 Lys-tRNA(Lys) + 0.052 Leu-tRNA(Leu) + 0.018 Met-tRNA(Met) + 0.03 Asn-tRNA(Asn) + 0.031 Pro-tRNA(Pro) + 0.017 Gln-tRNA(Gln) + 0.027 Arg-tRNA(Arg) + 0.03 Ser-tRNA(Ser) + 0.037 Thr-tRNA(Thr) + 0.032 Val-tRNA(Val) + 0.008 Trp-tRNA(Trp) + 0.019 Tyr-tRNA(Tyr) + 0.001 Mg(2+) + 0.554 ATP → 0.04 tRNA(Ala) + 1.108 GDP + 1.662 phosphate + 2.216 H+ + 0.006 tRNA(Cys) + 0.036 tRNA(Asp) + 0.033 tRNA(Glu) + 0.022 tRNA(Phe) + 0.027 tRNA(Gly) + 0.015 tRNA(His) + 0.04 tRNA(Ile) + 0.034 tRNA(Lys) + 0.052 tRNA(Leu) + 0.018 tRNA(Met) + 0.03 tRNA(Asn) + 0.031 tRNA(Pro) + 0.017 tRNA(Gln) + 0.027 tRNA(Arg) + 0.03 tRNA(Ser) + 0.037 tRNA(Thr) + 0.032 tRNA(Val) + 0.008 tRNA(Trp) + 0.019 tRNA(Tyr) + 0.554 capacity pm_translation + 0.554 ADP + 0.0277 capacity pm_folding + macromolecule YIR031C (P21826) in the cytoplasm. production reaction for YIR031C (µmol), no gene assigned.
- 3 macromolecule YIR031C (P21826) [cytoplasm] + 169.29 fwd efficiency MALS_iso1_enzyme [cytoplasm] → 1.662 compartment density for c [cytoplasm] + 1.662 compartment density for cell [cell]. MALS_iso1_enzyme concentration (µmol), encoded by DAL7 [YIR031C].
- 0.01 Ala-tRNA(Ala) + 0.39 GTP + 0.585 H2O + 0.005 Cys-tRNA(Cys) + 0.008 Asp-tRNA(Asp) + 0.017 Glu-tRNA(Glu) + 0.007 Phe-tRNA(Phe) + 0.011 Gly-tRNA(Gly) + 0.006 His-tRNA(His) + 0.012 Ile-tRNA(Ile) + 0.011 Lys-tRNA(Lys) + 0.016 Leu-tRNA(Leu) + 0.004 Met-tRNA(Met) + 0.009 Asn-tRNA(Asn) + 0.01 Pro-tRNA(Pro) + 0.009 Gln-tRNA(Gln) + 0.006 Arg-tRNA(Arg) + 0.015 Ser-tRNA(Ser) + 0.014 Thr-tRNA(Thr) + 0.018 Val-tRNA(Val) + 0.002 Trp-tRNA(Trp) + 0.005 Tyr-tRNA(Tyr) + 0.195 ATP → 0.01 tRNA(Ala) + 0.39 GDP + 0.585 phosphate + 0.78 H+ + 0.005 tRNA(Cys) + 0.008 tRNA(Asp) + 0.017 tRNA(Glu) + 0.007 tRNA(Phe) + 0.011 tRNA(Gly) + 0.006 tRNA(His) + 0.012 tRNA(Ile) + 0.011 tRNA(Lys) + 0.016 tRNA(Leu) + 0.004 tRNA(Met) + 0.009 tRNA(Asn) + 0.01 tRNA(Pro) + 0.009 tRNA(Gln) + 0.006 tRNA(Arg) + 0.015 tRNA(Ser) + 0.014 tRNA(Thr) + 0.018 tRNA(Val) + 0.002 tRNA(Trp) + 0.005 tRNA(Tyr) + 0.195 capacity pm_translation + 0.195 ADP + 0.00975 capacity pm_folding + macromolecule YIR032C (P32459) in the cytoplasm. production reaction for YIR032C (µmol), no gene assigned.
- macromolecule YIR032C (P32459) [cytoplasm] + 15.426 fwd efficiency UGLYCH_enzyme [cytoplasm] → 0.195 compartment density for c [cytoplasm] + 0.195 compartment density for cell [cell]. UGLYCH_enzyme concentration (µmol), encoded by DAL3 [YIR032C].
- macromolecule YIR032C (P32459) [cytoplasm] + 15.426 fwd efficiency r_4765_enzyme [cytoplasm] → 0.195 compartment density for c [cytoplasm] + 0.195 compartment density for cell [cell]. r_4765_enzyme concentration (µmol), encoded by DAL3 [YIR032C].
- 0.037 Ala-tRNA(Ala) + 0.746 GTP + 1.119 H2O + 0.004 Cys-tRNA(Cys) + 0.022 Asp-tRNA(Asp) + 0.018 Glu-tRNA(Glu) + 0.017 Phe-tRNA(Phe) + 0.021 Gly-tRNA(Gly) + 0.011 His-tRNA(His) + 0.025 Ile-tRNA(Ile) + 0.026 Lys-tRNA(Lys) + 0.035 Leu-tRNA(Leu) + 0.004 Met-tRNA(Met) + 0.014 Asn-tRNA(Asn) + 0.028 Pro-tRNA(Pro) + 0.009 Gln-tRNA(Gln) + 0.022 Arg-tRNA(Arg) + 0.017 Ser-tRNA(Ser) + 0.025 Thr-tRNA(Thr) + 0.024 Val-tRNA(Val) + 0.005 Trp-tRNA(Trp) + 0.009 Tyr-tRNA(Tyr) + 0.373 ATP → 0.037 tRNA(Ala) + 0.746 GDP + 1.119 phosphate + 1.492 H+ + 0.004 tRNA(Cys) + 0.022 tRNA(Asp) + 0.018 tRNA(Glu) + 0.017 tRNA(Phe) + 0.021 tRNA(Gly) + 0.011 tRNA(His) + 0.025 tRNA(Ile) + 0.026 tRNA(Lys) + 0.035 tRNA(Leu) + 0.004 tRNA(Met) + 0.014 tRNA(Asn) + 0.028 tRNA(Pro) + 0.009 tRNA(Gln) + 0.022 tRNA(Arg) + 0.017 tRNA(Ser) + 0.025 tRNA(Thr) + 0.024 tRNA(Val) + 0.005 tRNA(Trp) + 0.009 tRNA(Tyr) + 0.373 capacity pm_translation + 0.373 ADP + 0.01865 capacity pm_folding + macromolecule YIR034C (P38998) in the cytoplasm. production reaction for YIR034C (µmol), no gene assigned.
- macromolecule YIR034C (P38998) [cytoplasm] + 11.0746 fwd efficiency SACCD2_enzyme [cytoplasm] → 0.373 compartment density for c [cytoplasm] + 0.373 compartment density for cell [cell]. SACCD2_enzyme concentration (µmol), encoded by LYS1 [YIR034C].
- 0.02 Ala-tRNA(Ala) + 0.526 GTP + 0.789 H2O + 0.004 Cys-tRNA(Cys) + 0.015 Asp-tRNA(Asp) + 0.016 Glu-tRNA(Glu) + 0.008 Phe-tRNA(Phe) + 0.021 Gly-tRNA(Gly) + 0.003 His-tRNA(His) + 0.016 Ile-tRNA(Ile) + 0.016 Lys-tRNA(Lys) + 0.027 Leu-tRNA(Leu) + 0.006 Met-tRNA(Met) + 0.008 Asn-tRNA(Asn) + 0.012 Pro-tRNA(Pro) + 0.013 Gln-tRNA(Gln) + 0.013 Arg-tRNA(Arg) + 0.021 Ser-tRNA(Ser) + 0.009 Thr-tRNA(Thr) + 0.025 Val-tRNA(Val) + 0.002 Trp-tRNA(Trp) + 0.008 Tyr-tRNA(Tyr) + 0.263 ATP → 0.02 tRNA(Ala) + 0.526 GDP + 0.789 phosphate + 1.052 H+ + 0.004 tRNA(Cys) + 0.015 tRNA(Asp) + 0.016 tRNA(Glu) + 0.008 tRNA(Phe) + 0.021 tRNA(Gly) + 0.003 tRNA(His) + 0.016 tRNA(Ile) + 0.016 tRNA(Lys) + 0.027 tRNA(Leu) + 0.006 tRNA(Met) + 0.008 tRNA(Asn) + 0.012 tRNA(Pro) + 0.013 tRNA(Gln) + 0.013 tRNA(Arg) + 0.021 tRNA(Ser) + 0.009 tRNA(Thr) + 0.025 tRNA(Val) + 0.002 tRNA(Trp) + 0.008 tRNA(Tyr) + 0.263 capacity pm_translation + 0.263 ADP + 0.01315 capacity pm_folding + macromolecule YIR036C (P40580) in the cytoplasm. production reaction for YIR036C (µmol), no gene assigned.
- macromolecule YIR036C (P40580) [cytoplasm] + 0.972 fwd efficiency r_4198_enzyme [cytoplasm] + 0.972 rev efficiency r_4198_enzyme [cytoplasm] → 0.263 compartment density for c [cytoplasm] + 0.263 compartment density for cell [cell]. r_4198_enzyme concentration (µmol), encoded by IRC24 [YIR036C].
- 0.004 Ala-tRNA(Ala) + 0.326 GTP + 0.489 H2O + 0.003 Cys-tRNA(Cys) + 0.007 Asp-tRNA(Asp) + 0.015 Glu-tRNA(Glu) + 0.012 Phe-tRNA(Phe) + 0.014 Gly-tRNA(Gly) + 0.001 His-tRNA(His) + 0.008 Ile-tRNA(Ile) + 0.021 Lys-tRNA(Lys) + 0.014 Leu-tRNA(Leu) + 0.003 Met-tRNA(Met) + 0.006 Asn-tRNA(Asn) + 0.009 Pro-tRNA(Pro) + 0.008 Gln-tRNA(Gln) + 0.003 Arg-tRNA(Arg) + 0.01 Ser-tRNA(Ser) + 0.005 Thr-tRNA(Thr) + 0.011 Val-tRNA(Val) + 0.001 Trp-tRNA(Trp) + 0.008 Tyr-tRNA(Tyr) + 0.163 ATP → 0.004 tRNA(Ala) + 0.326 GDP + 0.489 phosphate + 0.652 H+ + 0.003 tRNA(Cys) + 0.007 tRNA(Asp) + 0.015 tRNA(Glu) + 0.012 tRNA(Phe) + 0.014 tRNA(Gly) + 0.001 tRNA(His) + 0.008 tRNA(Ile) + 0.021 tRNA(Lys) + 0.014 tRNA(Leu) + 0.003 tRNA(Met) + 0.006 tRNA(Asn) + 0.009 tRNA(Pro) + 0.008 tRNA(Gln) + 0.003 tRNA(Arg) + 0.01 tRNA(Ser) + 0.005 tRNA(Thr) + 0.011 tRNA(Val) + 0.001 tRNA(Trp) + 0.008 tRNA(Tyr) + 0.163 capacity pm_translation + 0.163 ADP + 0.00815 capacity pm_folding + macromolecule YIR037W (P40581) in the cytoplasm. production reaction for YIR037W (µmol), no gene assigned.
- macromolecule YIR037W (P40581) [cytoplasm] + 42.084 fwd efficiency GTHPi_iso2_enzyme [cytoplasm] → 0.163 compartment density for c [cytoplasm] + 0.163 compartment density for cell [cell]. GTHPi_iso2_enzyme concentration (µmol), encoded by HYR1 [YIR037W].
- 0.027 Ala-tRNA(Ala) [cytoplasm] + 0.952 GTP [cytoplasm] + 1.428 H2O [cytoplasm] + 0.002 Cys-tRNA(Cys) [cytoplasm] + 0.02 Asp-tRNA(Asp) [cytoplasm] + 0.033 Glu-tRNA(Glu) [cytoplasm] + 0.038 Phe-tRNA(Phe) [cytoplasm] + 0.023 Gly-tRNA(Gly) [cytoplasm] + 0.011 His-tRNA(His) [cytoplasm] + 0.031 Ile-tRNA(Ile) [cytoplasm] + 0.021 Lys-tRNA(Lys) [cytoplasm] + 0.039 Leu-tRNA(Leu) [cytoplasm] + 0.007 Met-tRNA(Met) [cytoplasm] + 0.031 Asn-tRNA(Asn) [cytoplasm] + 0.025 Pro-tRNA(Pro) [cytoplasm] + 0.015 Gln-tRNA(Gln) [cytoplasm] + 0.013 Arg-tRNA(Arg) [cytoplasm] + 0.047 Ser-tRNA(Ser) [cytoplasm] + 0.032 Thr-tRNA(Thr) [cytoplasm] + 0.031 Val-tRNA(Val) [cytoplasm] + 0.009 Trp-tRNA(Trp) [cytoplasm] + 0.021 Tyr-tRNA(Tyr) [cytoplasm] + 0.476 ATP [cytoplasm] → 0.027 tRNA(Ala) [cytoplasm] + 0.952 GDP [cytoplasm] + 1.428 phosphate [cytoplasm] + 1.904 H+ [cytoplasm] + 0.002 tRNA(Cys) [cytoplasm] + 0.02 tRNA(Asp) [cytoplasm] + 0.033 tRNA(Glu) [cytoplasm] + 0.038 tRNA(Phe) [cytoplasm] + 0.023 tRNA(Gly) [cytoplasm] + 0.011 tRNA(His) [cytoplasm] + 0.031 tRNA(Ile) [cytoplasm] + 0.021 tRNA(Lys) [cytoplasm] + 0.039 tRNA(Leu) [cytoplasm] + 0.007 tRNA(Met) [cytoplasm] + 0.031 tRNA(Asn) [cytoplasm] + 0.025 tRNA(Pro) [cytoplasm] + 0.015 tRNA(Gln) [cytoplasm] + 0.013 tRNA(Arg) [cytoplasm] + 0.047 tRNA(Ser) [cytoplasm] + 0.032 tRNA(Thr) [cytoplasm] + 0.031 tRNA(Val) [cytoplasm] + 0.009 tRNA(Trp) [cytoplasm] + 0.021 tRNA(Tyr) [cytoplasm] + 0.476 capacity pm_translation [cytoplasm] + 0.476 ADP [cytoplasm] + 0.0238 capacity pm_folding [cytoplasm] + macromolecule YJL002C (P41543) [endoplasmic reticulum]. production reaction for YJL002C (µmol), no gene assigned.
- 0.094 Ala-tRNA(Ala) + 4.052 GTP + 6.078 H2O + 0.02 Cys-tRNA(Cys) + 0.125 Asp-tRNA(Asp) + 0.118 Glu-tRNA(Glu) + 0.074 Phe-tRNA(Phe) + 0.082 Gly-tRNA(Gly) + 0.055 His-tRNA(His) + 0.112 Ile-tRNA(Ile) + 0.135 Lys-tRNA(Lys) + 0.211 Leu-tRNA(Leu) + 0.051 Met-tRNA(Met) + 0.155 Asn-tRNA(Asn) + 0.087 Pro-tRNA(Pro) + 0.063 Gln-tRNA(Gln) + 0.102 Arg-tRNA(Arg) + 0.241 Ser-tRNA(Ser) + 0.133 Thr-tRNA(Thr) + 0.101 Val-tRNA(Val) + 0.012 Trp-tRNA(Trp) + 0.055 Tyr-tRNA(Tyr) + 0.001 Mg(2+) + 2.026 ATP → 0.094 tRNA(Ala) + 4.052 GDP + 6.078 phosphate + 8.104 H+ + 0.02 tRNA(Cys) + 0.125 tRNA(Asp) + 0.118 tRNA(Glu) + 0.074 tRNA(Phe) + 0.082 tRNA(Gly) + 0.055 tRNA(His) + 0.112 tRNA(Ile) + 0.135 tRNA(Lys) + 0.211 tRNA(Leu) + 0.051 tRNA(Met) + 0.155 tRNA(Asn) + 0.087 tRNA(Pro) + 0.063 tRNA(Gln) + 0.102 tRNA(Arg) + 0.241 tRNA(Ser) + 0.133 tRNA(Thr) + 0.101 tRNA(Val) + 0.012 tRNA(Trp) + 0.055 tRNA(Tyr) + 2.026 capacity pm_translation + 2.026 ADP + 0.1013 capacity pm_folding + macromolecule YJL005W (P08678) in the cytoplasm. production reaction for YJL005W (µmol), no gene assigned.
- macromolecule YJL005W (P08678) [cytoplasm] + 1.36768 fwd efficiency ADNCYC_enzyme [cytoplasm] → 2.026 compartment density for c [cytoplasm] + 2.026 compartment density for cell [cell]. ADNCYC_enzyme concentration (µmol), encoded by CYR1 [YJL005W].
- macromolecule YJL005W (P08678) [cytoplasm] + 13.122 fwd efficiency r_4766_enzyme [cytoplasm] → 2.026 compartment density for c [cytoplasm] + 2.026 compartment density for cell [cell]. r_4766_enzyme concentration (µmol), encoded by CYR1 [YJL005W].
- 0.046 Ala-tRNA(Ala) + 1.136 GTP + 1.704 H2O + 0.006 Cys-tRNA(Cys) + 0.03 Asp-tRNA(Asp) + 0.045 Glu-tRNA(Glu) + 0.011 Phe-tRNA(Phe) + 0.049 Gly-tRNA(Gly) + 0.01 His-tRNA(His) + 0.045 Ile-tRNA(Ile) + 0.041 Lys-tRNA(Lys) + 0.055 Leu-tRNA(Leu) + 0.021 Met-tRNA(Met) + 0.026 Asn-tRNA(Asn) + 0.024 Pro-tRNA(Pro) + 0.019 Gln-tRNA(Gln) + 0.022 Arg-tRNA(Arg) + 0.028 Ser-tRNA(Ser) + 0.031 Thr-tRNA(Thr) + 0.047 Val-tRNA(Val) + 0.001 Trp-tRNA(Trp) + 0.011 Tyr-tRNA(Tyr) + 0.568 ATP → 0.046 tRNA(Ala) + 1.136 GDP + 1.704 phosphate + 2.272 H+ + 0.006 tRNA(Cys) + 0.03 tRNA(Asp) + 0.045 tRNA(Glu) + 0.011 tRNA(Phe) + 0.049 tRNA(Gly) + 0.01 tRNA(His) + 0.045 tRNA(Ile) + 0.041 tRNA(Lys) + 0.055 tRNA(Leu) + 0.021 tRNA(Met) + 0.026 tRNA(Asn) + 0.024 tRNA(Pro) + 0.019 tRNA(Gln) + 0.022 tRNA(Arg) + 0.028 tRNA(Ser) + 0.031 tRNA(Thr) + 0.047 tRNA(Val) + 0.001 tRNA(Trp) + 0.011 tRNA(Tyr) + 0.568 capacity pm_translation + 0.568 ADP + 0.0284 capacity pm_folding + macromolecule YJL008C (P47079) in the cytoplasm. production reaction for YJL008C (µmol), no gene assigned.
- 0.01 Ala-tRNA(Ala) [cytoplasm] + 0.322 GTP [cytoplasm] + 0.483 H2O [cytoplasm] + 0.001 Cys-tRNA(Cys) [cytoplasm] + 0.008 Asp-tRNA(Asp) [cytoplasm] + 0.02 Glu-tRNA(Glu) [cytoplasm] + 0.007 Phe-tRNA(Phe) [cytoplasm] + 0.006 Gly-tRNA(Gly) [cytoplasm] + 0.003 His-tRNA(His) [cytoplasm] + 0.009 Ile-tRNA(Ile) [cytoplasm] + 0.018 Lys-tRNA(Lys) [cytoplasm] + 0.017 Leu-tRNA(Leu) [cytoplasm] + 0.005 Met-tRNA(Met) [cytoplasm] + 0.011 Asn-tRNA(Asn) [cytoplasm] + 0.003 Pro-tRNA(Pro) [cytoplasm] + 0.006 Gln-tRNA(Gln) [cytoplasm] + 0.006 Arg-tRNA(Arg) [cytoplasm] + 0.014 Ser-tRNA(Ser) [cytoplasm] + 0.004 Thr-tRNA(Thr) [cytoplasm] + 0.007 Val-tRNA(Val) [cytoplasm] + 0.001 Trp-tRNA(Trp) [cytoplasm] + 0.005 Tyr-tRNA(Tyr) [cytoplasm] + 0.161 ATP [cytoplasm] → 0.01 tRNA(Ala) [cytoplasm] + 0.322 GDP [cytoplasm] + 0.483 phosphate [cytoplasm] + 0.644 H+ [cytoplasm] + 0.001 tRNA(Cys) [cytoplasm] + 0.008 tRNA(Asp) [cytoplasm] + 0.02 tRNA(Glu) [cytoplasm] + 0.007 tRNA(Phe) [cytoplasm] + 0.006 tRNA(Gly) [cytoplasm] + 0.003 tRNA(His) [cytoplasm] + 0.009 tRNA(Ile) [cytoplasm] + 0.018 tRNA(Lys) [cytoplasm] + 0.017 tRNA(Leu) [cytoplasm] + 0.005 tRNA(Met) [cytoplasm] + 0.011 tRNA(Asn) [cytoplasm] + 0.003 tRNA(Pro) [cytoplasm] + 0.006 tRNA(Gln) [cytoplasm] + 0.006 tRNA(Arg) [cytoplasm] + 0.014 tRNA(Ser) [cytoplasm] + 0.004 tRNA(Thr) [cytoplasm] + 0.007 tRNA(Val) [cytoplasm] + 0.001 tRNA(Trp) [cytoplasm] + 0.005 tRNA(Tyr) [cytoplasm] + 0.161 capacity pm_translation [cytoplasm] + 0.161 ADP [cytoplasm] + 0.00805 capacity pm_folding [cytoplasm] + macromolecule YJL011C (P47076) [nucleus]. production reaction for YJL011C (µmol), no gene assigned.
- 0.035 Ala-tRNA(Ala) [cytoplasm] + 1.442 GTP [cytoplasm] + 2.163 H2O [cytoplasm] + 0.004 Cys-tRNA(Cys) [cytoplasm] + 0.052 Asp-tRNA(Asp) [cytoplasm] + 0.052 Glu-tRNA(Glu) [cytoplasm] + 0.039 Phe-tRNA(Phe) [cytoplasm] + 0.035 Gly-tRNA(Gly) [cytoplasm] + 0.015 His-tRNA(His) [cytoplasm] + 0.046 Ile-tRNA(Ile) [cytoplasm] + 0.057 Lys-tRNA(Lys) [cytoplasm] + 0.063 Leu-tRNA(Leu) [cytoplasm] + 0.011 Met-tRNA(Met) [cytoplasm] + 0.033 Asn-tRNA(Asn) [cytoplasm] + 0.032 Pro-tRNA(Pro) [cytoplasm] + 0.024 Gln-tRNA(Gln) [cytoplasm] + 0.042 Arg-tRNA(Arg) [cytoplasm] + 0.043 Ser-tRNA(Ser) [cytoplasm] + 0.044 Thr-tRNA(Thr) [cytoplasm] + 0.056 Val-tRNA(Val) [cytoplasm] + 0.009 Trp-tRNA(Trp) [cytoplasm] + 0.029 Tyr-tRNA(Tyr) [cytoplasm] + 0.001 Mn(2+) [cytoplasm] + 0.721 ATP [cytoplasm] → 0.035 tRNA(Ala) [cytoplasm] + 1.442 GDP [cytoplasm] + 2.163 phosphate [cytoplasm] + 2.884 H+ [cytoplasm] + 0.004 tRNA(Cys) [cytoplasm] + 0.052 tRNA(Asp) [cytoplasm] + 0.052 tRNA(Glu) [cytoplasm] + 0.039 tRNA(Phe) [cytoplasm] + 0.035 tRNA(Gly) [cytoplasm] + 0.015 tRNA(His) [cytoplasm] + 0.046 tRNA(Ile) [cytoplasm] + 0.057 tRNA(Lys) [cytoplasm] + 0.063 tRNA(Leu) [cytoplasm] + 0.011 tRNA(Met) [cytoplasm] + 0.033 tRNA(Asn) [cytoplasm] + 0.032 tRNA(Pro) [cytoplasm] + 0.024 tRNA(Gln) [cytoplasm] + 0.042 tRNA(Arg) [cytoplasm] + 0.043 tRNA(Ser) [cytoplasm] + 0.044 tRNA(Thr) [cytoplasm] + 0.056 tRNA(Val) [cytoplasm] + 0.009 tRNA(Trp) [cytoplasm] + 0.029 tRNA(Tyr) [cytoplasm] + 0.721 capacity pm_translation [cytoplasm] + 0.721 ADP [cytoplasm] + 0.03605 capacity pm_folding [cytoplasm] + macromolecule YJL012C (P47075) [vacuole]. production reaction for YJL012C (µmol), no gene assigned.
- macromolecule YJL012C (P47075) [vacuole] + 45 fwd efficiency r_4722_enzyme [cytoplasm] → 0.721 compartment density for v [vacuole] + 0.721 compartment density for cell [cell]. r_4722_enzyme concentration (µmol), encoded by VTC4 [YJL012C].
- 0.043 Ala-tRNA(Ala) + 1.068 GTP + 1.602 H2O + 0.011 Cys-tRNA(Cys) + 0.033 Asp-tRNA(Asp) + 0.041 Glu-tRNA(Glu) + 0.006 Phe-tRNA(Phe) + 0.036 Gly-tRNA(Gly) + 0.008 His-tRNA(His) + 0.043 Ile-tRNA(Ile) + 0.041 Lys-tRNA(Lys) + 0.051 Leu-tRNA(Leu) + 0.017 Met-tRNA(Met) + 0.02 Asn-tRNA(Asn) + 0.02 Pro-tRNA(Pro) + 0.027 Gln-tRNA(Gln) + 0.026 Arg-tRNA(Arg) + 0.025 Ser-tRNA(Ser) + 0.025 Thr-tRNA(Thr) + 0.049 Val-tRNA(Val) + 0.004 Trp-tRNA(Trp) + 0.008 Tyr-tRNA(Tyr) + 0.534 ATP → 0.043 tRNA(Ala) + 1.068 GDP + 1.602 phosphate + 2.136 H+ + 0.011 tRNA(Cys) + 0.033 tRNA(Asp) + 0.041 tRNA(Glu) + 0.006 tRNA(Phe) + 0.036 tRNA(Gly) + 0.008 tRNA(His) + 0.043 tRNA(Ile) + 0.041 tRNA(Lys) + 0.051 tRNA(Leu) + 0.017 tRNA(Met) + 0.02 tRNA(Asn) + 0.02 tRNA(Pro) + 0.027 tRNA(Gln) + 0.026 tRNA(Arg) + 0.025 tRNA(Ser) + 0.025 tRNA(Thr) + 0.049 tRNA(Val) + 0.004 tRNA(Trp) + 0.008 tRNA(Tyr) + 0.534 capacity pm_translation + 0.534 ADP + 0.0267 capacity pm_folding + macromolecule YJL014W (P39077) in the cytoplasm. production reaction for YJL014W (µmol), no gene assigned.
- 0.035 Ala-tRNA(Ala) + 0.798 GTP + 1.197 H2O + 0.002 Cys-tRNA(Cys) + 0.023 Asp-tRNA(Asp) + 0.045 Glu-tRNA(Glu) + 0.03 Phe-tRNA(Phe) + 0.014 Gly-tRNA(Gly) + 0.01 His-tRNA(His) + 0.024 Ile-tRNA(Ile) + 0.035 Lys-tRNA(Lys) + 0.036 Leu-tRNA(Leu) + 0.011 Met-tRNA(Met) + 0.023 Asn-tRNA(Asn) + 0.012 Pro-tRNA(Pro) + 0.009 Gln-tRNA(Gln) + 0.015 Arg-tRNA(Arg) + 0.025 Ser-tRNA(Ser) + 0.014 Thr-tRNA(Thr) + 0.019 Val-tRNA(Val) + 0.006 Trp-tRNA(Trp) + 0.011 Tyr-tRNA(Tyr) + 0.002 iron(2+) + 0.399 ATP → 0.035 tRNA(Ala) + 0.798 GDP + 1.197 phosphate + 1.596 H+ + 0.002 tRNA(Cys) + 0.023 tRNA(Asp) + 0.045 tRNA(Glu) + 0.03 tRNA(Phe) + 0.014 tRNA(Gly) + 0.01 tRNA(His) + 0.024 tRNA(Ile) + 0.035 tRNA(Lys) + 0.036 tRNA(Leu) + 0.011 tRNA(Met) + 0.023 tRNA(Asn) + 0.012 tRNA(Pro) + 0.009 tRNA(Gln) + 0.015 tRNA(Arg) + 0.025 tRNA(Ser) + 0.014 tRNA(Thr) + 0.019 tRNA(Val) + 0.006 tRNA(Trp) + 0.011 tRNA(Tyr) + 0.399 capacity pm_translation + 0.399 ADP + 0.01995 capacity pm_folding + macromolecule YJL026W (P09938) in the cytoplasm. production reaction for YJL026W (µmol), no gene assigned.
- 0.057 Ala-tRNA(Ala) + 1.364 GTP + 2.046 H2O + 0.001 Cys-tRNA(Cys) + 0.059 Asp-tRNA(Asp) + 0.055 Glu-tRNA(Glu) + 0.025 Phe-tRNA(Phe) + 0.053 Gly-tRNA(Gly) + 0.008 His-tRNA(His) + 0.043 Ile-tRNA(Ile) + 0.06 Lys-tRNA(Lys) + 0.062 Leu-tRNA(Leu) + 0.009 Met-tRNA(Met) + 0.034 Asn-tRNA(Asn) + 0.02 Pro-tRNA(Pro) + 0.021 Gln-tRNA(Gln) + 0.02 Arg-tRNA(Arg) + 0.039 Ser-tRNA(Ser) + 0.04 Thr-tRNA(Thr) + 0.057 Val-tRNA(Val) + 0.001 Trp-tRNA(Trp) + 0.018 Tyr-tRNA(Tyr) + 0.682 ATP → 0.057 tRNA(Ala) + 1.364 GDP + 2.046 phosphate + 2.728 H+ + 0.001 tRNA(Cys) + 0.059 tRNA(Asp) + 0.055 tRNA(Glu) + 0.025 tRNA(Phe) + 0.053 tRNA(Gly) + 0.008 tRNA(His) + 0.043 tRNA(Ile) + 0.06 tRNA(Lys) + 0.062 tRNA(Leu) + 0.009 tRNA(Met) + 0.034 tRNA(Asn) + 0.02 tRNA(Pro) + 0.021 tRNA(Gln) + 0.02 tRNA(Arg) + 0.039 tRNA(Ser) + 0.04 tRNA(Thr) + 0.057 tRNA(Val) + 0.001 tRNA(Trp) + 0.018 tRNA(Tyr) + 0.682 capacity pm_translation + 0.682 ADP + 0.0341 capacity pm_folding + macromolecule YJL034W (P16474) in the cytoplasm. production reaction for YJL034W (µmol), no gene assigned.
- 0.058 Ala-tRNA(Ala) [cytoplasm] + 1.268 GTP [cytoplasm] + 2.536 H2O [cytoplasm] + 0.01 Cys-tRNA(Cys) [cytoplasm] + 0.035 Asp-tRNA(Asp) [cytoplasm] + 0.038 Glu-tRNA(Glu) [cytoplasm] + 0.02 Phe-tRNA(Phe) [cytoplasm] + 0.059 Gly-tRNA(Gly) [cytoplasm] + 0.025 His-tRNA(His) [cytoplasm] + 0.031 Ile-tRNA(Ile) [cytoplasm] + 0.034 Lys-tRNA(Lys) [cytoplasm] + 0.048 Leu-tRNA(Leu) [cytoplasm] + 0.015 Met-tRNA(Met) [cytoplasm] + 0.023 Asn-tRNA(Asn) [cytoplasm] + 0.024 Pro-tRNA(Pro) [cytoplasm] + 0.02 Gln-tRNA(Gln) [cytoplasm] + 0.037 Arg-tRNA(Arg) [cytoplasm] + 0.04 Ser-tRNA(Ser) [cytoplasm] + 0.046 Thr-tRNA(Thr) [cytoplasm] + 0.045 Val-tRNA(Val) [cytoplasm] + 0.006 Trp-tRNA(Trp) [cytoplasm] + 0.02 Tyr-tRNA(Tyr) [cytoplasm] + 0.001 FAD [cytoplasm] + 1.268 ATP [cytoplasm] + 0.634 ATP [mitochondrion] + 0.634 H2O [mitochondrion] → 0.058 tRNA(Ala) [cytoplasm] + 1.268 GDP [cytoplasm] + 2.536 phosphate [cytoplasm] + 3.17 H+ [cytoplasm] + 0.01 tRNA(Cys) [cytoplasm] + 0.035 tRNA(Asp) [cytoplasm] + 0.038 tRNA(Glu) [cytoplasm] + 0.02 tRNA(Phe) [cytoplasm] + 0.059 tRNA(Gly) [cytoplasm] + 0.025 tRNA(His) [cytoplasm] + 0.031 tRNA(Ile) [cytoplasm] + 0.034 tRNA(Lys) [cytoplasm] + 0.048 tRNA(Leu) [cytoplasm] + 0.015 tRNA(Met) [cytoplasm] + 0.023 tRNA(Asn) [cytoplasm] + 0.024 tRNA(Pro) [cytoplasm] + 0.02 tRNA(Gln) [cytoplasm] + 0.037 tRNA(Arg) [cytoplasm] + 0.04 tRNA(Ser) [cytoplasm] + 0.046 tRNA(Thr) [cytoplasm] + 0.045 tRNA(Val) [cytoplasm] + 0.006 tRNA(Trp) [cytoplasm] + 0.02 tRNA(Tyr) [cytoplasm] + 0.634 capacity pm_translation [cytoplasm] + 1.268 ADP [cytoplasm] + 0.0317 capacity pm_folding [cytoplasm] + 0.0317 capacity pm_tom_translocation [cytoplasm] + 0.634 ADP [mitochondrion] + 0.634 phosphate [mitochondrion] + 0.634 H+ [mitochondrion] + 0.0317 capacity pm_tim23_translocation [cytoplasm] + macromolecule YJL045W (P47052) [mitochondrion]. production reaction for YJL045W (µmol), no gene assigned.